# Biosynthesis of secondary metabolites - Bacillus zhangzhouensis (part 3 of 3)
KEGG pathway bzh01110
Organism: Bacillus zhangzhouensis (Prokaryotes > Bacteria > Bacilli > Bacillus)
The steps and any description are KEGG's general ones. This genome's genes are matched to them by orthology.
Only part of this genome's gene assignments is listed here.

[Further reactions]
Phosphatidate <=> CDP-diacylglycerol. CTP + Phosphatidate <=> Diphosphate + CDP-diacylglycerol (R01799, EC 2.7.7.41). Catalysed by phosphatidate cytidylyltransferase: NF868_07290.
Phosphatidate <=> 1-Acyl-sn-glycerol 3-phosphate. Phosphatidate + CoA <=> 1-Acyl-sn-glycerol 3-phosphate + Acyl-CoA (R02241, EC 2.3.1.51). Catalysed by 1-acyl-sn-glycerol-3-phosphate acyltransferase: NF868_04115.
1,2-Diacyl-sn-glycerol <=> Phosphatidate. ATP + 1,2-Diacyl-sn-glycerol <=> ADP + Phosphatidate (R02240, EC 2.7.1.107). Catalysed by diacylglycerol kinase (ATP): NF868_02960.
ADP <=> ATP. ATP + NDP <=> ADP + Nucleoside triphosphate (R00331, EC 2.7.4.6). Catalysed by nucleoside-diphosphate kinase: ndk (NF868_09060).
L-Ornithine <=> L-Glutamate 5-semialdehyde. L-Ornithine + 2-Oxoglutarate <=> L-Glutamate 5-semialdehyde + L-Glutamate (R00667, EC 2.6.1.13). Catalysed by ornithine--oxo-acid transaminase: NF868_14330.
L-Glutamate 5-semialdehyde <=> L-Glutamyl 5-phosphate. L-Glutamate 5-semialdehyde + Orthophosphate + NADP+ <=> L-Glutamyl 5-phosphate + NADPH + H+ (R03313, EC 1.2.1.41). Catalysed by glutamate-5-semialdehyde dehydrogenase: NF868_05600.
N-Acetyl-L-glutamate 5-semialdehyde <=> N-Acetyl-L-glutamate 5-phosphate. N-Acetyl-L-glutamate 5-semialdehyde + Orthophosphate + NADP+ <=> N-Acetyl-L-glutamate 5-phosphate + NADPH + H+ (R03443, EC 1.2.1.38). Catalysed by N-acetyl-gamma-glutamyl-phosphate reductase: argC (NF868_04965).
S-Adenosylmethioninamine + Putrescine <=> Spermidine. S-Adenosylmethioninamine + Putrescine <=> 5'-Methylthioadenosine + Spermidine (R01920, EC 2.5.1.16). Catalysed by spermidine synthase: speE (NF868_15710).
sn-Glycerol 3-phosphate <=> Glycerone phosphate. sn-Glycerol 3-phosphate + NAD+ <=> Glycerone phosphate + NADH + H+ (R00842, EC 1.1.1.94). Catalysed by glycerol-3-phosphate dehydrogenase (NAD(P)+): NF868_09110.
sn-Glycerol 3-phosphate <=> Glycerone phosphate. sn-Glycerol 3-phosphate + NADP+ <=> Glycerone phosphate + NADPH + H+ (R00844, EC 1.1.1.94). Catalysed by glycerol-3-phosphate dehydrogenase (NAD(P)+): NF868_09110.
sn-Glycerol 3-phosphate <=> Glycerone phosphate. sn-Glycerol 3-phosphate + FAD <=> Glycerone phosphate + FADH2 (R00848, EC 1.1.5.3). Catalysed by glycerol-3-phosphate dehydrogenase: NF868_04000.
sn-Glycerol 3-phosphate <=> 1-Acyl-sn-glycerol 3-phosphate. Acyl phosphate + sn-Glycerol 3-phosphate <=> 1-Acyl-sn-glycerol 3-phosphate + Orthophosphate (R12241, EC 2.3.1.275). Catalysed by acyl phosphate:glycerol-3-phosphate acyltransferase: plsY (NF868_07875).
D-Ribulose 5-phosphate <=> D-Xylulose 5-phosphate (R01529, EC 5.1.3.1). Catalysed by ribulose-phosphate 3-epimerase: rpe (NF868_06915).
2-Polyprenyl-6-methoxy-1,4-benzoquinone <=> 2-Polyprenyl-3-methyl-6-methoxy-1,4-benzoquinone. 2-Polyprenyl-6-methoxy-1,4-benzoquinone + S-Adenosyl-L-methionine <=> 2-Polyprenyl-3-methyl-6-methoxy-1,4-benzoquinone + S-Adenosyl-L-homocysteine (R08774). Catalysed by demethylmenaquinone methyltransferase / 2-methoxy-6-polyprenyl-1,4-benzoquinol methylase: NF868_09070.
D-Fructose 6-phosphate <=> D-Fructose 1,6-bisphosphate. ATP + D-Fructose 6-phosphate <=> ADP + D-Fructose 1,6-bisphosphate (R00756, EC 2.7.1.11). Catalysed by 6-phosphofructokinase 1: pfkA (NF868_11990).
D-Fructose 1,6-bisphosphate <=> Glycerone phosphate + D-Glyceraldehyde 3-phosphate (R01068, EC 4.1.2.13). Catalysed by fructose-bisphosphate aldolase, class II: NF868_15610.
D-Glyceraldehyde 3-phosphate <=> Glycerone phosphate (R01015, EC 5.3.1.1). Catalysed by triosephosphate isomerase (TIM): tpiA (NF868_14305).
D-Glyceraldehyde 3-phosphate <=> 3-Phospho-D-glyceroyl phosphate. D-Glyceraldehyde 3-phosphate + Orthophosphate + NAD+ <=> 3-Phospho-D-glyceroyl phosphate + NADH + H+ (R01061, EC 1.2.1.12, 1.2.1.59). Catalysed by glyceraldehyde 3-phosphate dehydrogenase (phosphorylating): gap (NF868_14315); glyceraldehyde-3-phosphate dehydrogenase (NAD(P)+) (phosphorylating): NF868_11920.
D-Glyceraldehyde 3-phosphate <=> 3-Phospho-D-glyceroyl phosphate. D-Glyceraldehyde 3-phosphate + Orthophosphate + NADP+ <=> 3-Phospho-D-glyceroyl phosphate + NADPH + H+ (R01063, EC 1.2.1.59). Catalysed by glyceraldehyde-3-phosphate dehydrogenase (NAD(P)+) (phosphorylating): NF868_11920.
D-Glyceraldehyde 3-phosphate + D-Fructose 6-phosphate <=> D-Erythrose 4-phosphate + D-Xylulose 5-phosphate. D-Fructose 6-phosphate + D-Glyceraldehyde 3-phosphate <=> D-Erythrose 4-phosphate + D-Xylulose 5-phosphate (R01067, EC 2.2.1.1). Catalysed by transketolase: tkt (NF868_07785).
D-Glyceraldehyde 3-phosphate + Sedoheptulose 7-phosphate <=> D-Xylulose 5-phosphate + D-Ribose 5-phosphate. Sedoheptulose 7-phosphate + D-Glyceraldehyde 3-phosphate <=> D-Ribose 5-phosphate + D-Xylulose 5-phosphate (R01641, EC 2.2.1.1). Catalysed by transketolase: tkt.
D-Ribose 5-phosphate <=> 5-Phospho-alpha-D-ribose 1-diphosphate. ATP + D-Ribose 5-phosphate <=> AMP + 5-Phospho-alpha-D-ribose 1-diphosphate (R01049, EC 2.7.6.1). Catalysed by ribose-phosphate pyrophosphokinase: NF868_00330.
D-Ribose 5-phosphate <=> D-Ribulose 5-phosphate (R01056, EC 5.3.1.6). Catalysed by ribose 5-phosphate isomerase B: rpiB (NF868_15520).
D-Glyceraldehyde 3-phosphate + Sedoheptulose 7-phosphate <=> D-Erythrose 4-phosphate + D-Fructose 6-phosphate. Sedoheptulose 7-phosphate + D-Glyceraldehyde 3-phosphate <=> D-Erythrose 4-phosphate + D-Fructose 6-phosphate (R08575, EC 2.2.1.2). Catalysed by transaldolase: fsa (NF868_15605).
D-Fructose 6-phosphate <=> D-Fructose 1,6-bisphosphate. D-Fructose 1,6-bisphosphate + H2O <=> D-Fructose 6-phosphate + Orthophosphate (R00762, EC 3.1.3.11). Catalysed by fructose-1,6-bisphosphatase II: glpX (NF868_15595).
2-Oxoadipate <=> Glutaryl-CoA. 2-Oxoadipate + CoA + NAD+ <=> Glutaryl-CoA + CO2 + NADH + H+ (R01933, EC 1.2.1.-). Catalysed by dihydrolipoyl dehydrogenase: lpdA; 2-oxoglutarate dehydrogenase E2 component (dihydrolipoamide succinyltransferase): odhB.
Deacetylcephalosporin C <=> Cephalosporin C. Cephalosporin C + H2O <=> Deacetylcephalosporin C + Acetate (R03062, EC 3.1.1.41). Catalysed by cephalosporin-C deacetylase: NF868_01650.
Indole <=> L-Tryptophan. L-Serine + Indole <=> L-Tryptophan + H2O (R00674, EC 4.2.1.20). Catalysed by tryptophan synthase alpha chain: trpA; tryptophan synthase beta chain: trpB.
S-Adenosyl-L-methionine <=> S-Adenosylmethioninamine. S-Adenosyl-L-methionine + H+ <=> S-Adenosylmethioninamine + CO2 (R00178, EC 4.1.1.50). Catalysed by S-adenosylmethionine decarboxylase: speD (NF868_11915).
2,3,4,5-Tetrahydrodipicolinate <=> N-Acetyl-L-2-amino-6-oxopimelate. 2,3,4,5-Tetrahydrodipicolinate + Acetyl-CoA + H2O <=> N-Acetyl-L-2-amino-6-oxopimelate + CoA (R04364, EC 2.3.1.89). Catalysed by tetrahydrodipicolinate N-acetyltransferase: dapD (NF868_06095).
L-Arginine <=> Urea + L-Ornithine. L-Arginine + H2O <=> L-Ornithine + Urea (R00551, EC 3.5.3.1). Catalysed by arginase: rocF (NF868_01060).
L-Arginine <=> Agmatine. L-Arginine <=> Agmatine + CO2 (R00566, EC 4.1.1.19). Catalysed by arginine decarboxylase: NF868_06330.
Agmatine <=> Putrescine. Agmatine + H2O <=> Putrescine + Urea (R01157, EC 3.5.3.11). Catalysed by agmatinase: speB (NF868_15705).
Propanoyl-CoA <=> (S)-Methylmalonyl-CoA. ATP + Propanoyl-CoA + HCO3- <=> ADP + Orthophosphate + (S)-Methylmalonyl-CoA (R01859, EC 6.4.1.3). Catalysed by propionyl-CoA carboxylase beta subunit: NF868_09670.
Prephenate <=> 3-(4-Hydroxyphenyl)pyruvate. Prephenate + NAD+ <=> 3-(4-Hydroxyphenyl)pyruvate + CO2 + NADH + H+ (R01728, EC 1.3.1.12). Catalysed by prephenate dehydrogenase: NF868_09000.
Isocitrate <=> Oxalosuccinate. Isocitrate + NADP+ <=> Oxalosuccinate + NADPH + H+ (R01899, EC 1.1.1.42). Catalysed by isocitrate dehydrogenase: icd (NF868_11960).
Oxalosuccinate <=> 2-Oxoglutarate. Oxalosuccinate <=> 2-Oxoglutarate + CO2 (R00268, EC 1.1.1.42). Catalysed by isocitrate dehydrogenase: icd.
(S)-Malate <=> Fumarate. (S)-Malate <=> Fumarate + H2O (R01082, EC 4.2.1.2). Catalysed by fumarate hydratase, class II: fumC (NF868_13940).
D-Glucose 1-phosphate <=> alpha-D-Glucose 6-phosphate (R00959, EC 5.4.2.2). Catalysed by phosphoglucomutase: NF868_04005.
alpha-D-Glucose 6-phosphate <=> beta-D-Glucose 6-phosphate (R02739, EC 5.3.1.9). Catalysed by glucose-6-phosphate isomerase: NF868_13265.
beta-D-Glucose 6-phosphate <=> D-Glucono-1,5-lactone 6-phosphate. beta-D-Glucose 6-phosphate + NADP+ <=> D-Glucono-1,5-lactone 6-phosphate + NADPH + H+ (R02736, EC 1.1.1.363, 1.1.1.49). Catalysed by glucose-6-phosphate 1-dehydrogenase: zwf (NF868_09595).
D-Glucono-1,5-lactone 6-phosphate <=> 6-Phospho-D-gluconate. D-Glucono-1,5-lactone 6-phosphate + H2O <=> 6-Phospho-D-gluconate (R02035, EC 3.1.1.31). Catalysed by 6-phosphogluconolactonase: NF868_11190.
6-Phospho-D-gluconate <=> D-Ribulose 5-phosphate. 6-Phospho-D-gluconate + NADP+ <=> D-Ribulose 5-phosphate + CO2 + NADPH + H+ (R01528, EC 1.1.1.44). Catalysed by 6-phosphogluconate dehydrogenase: gndA (NF868_09640).
6-Phospho-D-gluconate <=> D-Ribulose 5-phosphate. 6-Phospho-D-gluconate + NAD+ <=> D-Ribulose 5-phosphate + CO2 + NADH + H+ (R10221, EC 1.1.1.343). Catalysed by 6-phosphogluconate dehydrogenase: gndA.
beta-D-Glucose 6-phosphate <=> D-Glucono-1,5-lactone 6-phosphate. beta-D-Glucose 6-phosphate + NAD+ <=> D-Glucono-1,5-lactone 6-phosphate + NADH + H+ (R10907, EC 1.1.1.363). Catalysed by glucose-6-phosphate 1-dehydrogenase: zwf.
alpha-D-Glucose 6-phosphate <=> beta-D-Fructose 6-phosphate (R02740, EC 5.3.1.9). Catalysed by glucose-6-phosphate isomerase: NF868_13265.
alpha-D-Glucose 6-phosphate <=> D-Fructose 6-phosphate (R13199, EC 5.3.1.9). Catalysed by glucose-6-phosphate isomerase: NF868_13265.
D-Glucose 1-phosphate <=> D-Glucose 6-phosphate (R08639, EC 5.4.2.2). Catalysed by phosphoglucomutase: NF868_04005.
D-Glucose 6-phosphate <=> D-Glucose. ATP + D-Glucose <=> ADP + D-Glucose 6-phosphate (R00299, EC 2.7.1.2). Catalysed by glucokinase: NF868_10085.
D-Gluconic acid <=> 6-Phospho-D-gluconate. ATP + D-Gluconic acid <=> ADP + 6-Phospho-D-gluconate (R01737, EC 2.7.1.12). Catalysed by gluconokinase: gntK (NF868_16520).
D-Glucose 6-phosphate <=> D-Fructose 6-phosphate (R00771, EC 5.3.1.9). Catalysed by glucose-6-phosphate isomerase: NF868_13265.
1D-myo-Inositol 3-phosphate <=> myo-Inositol. 1D-myo-Inositol 3-phosphate + H2O <=> myo-Inositol + Orthophosphate (R01187, EC 3.1.3.25). Catalysed by myo-inositol-1(or 4)-monophosphatase: NF868_06350.
myo-Inositol <=> 2,4,6/3,5-Pentahydroxycyclohexanone. myo-Inositol + NAD+ <=> 2,4,6/3,5-Pentahydroxycyclohexanone + NADH + H+ (R01183, EC 1.1.1.18). Catalysed by myo-inositol 2-dehydrogenase / D-chiro-inositol 1-dehydrogenase: NF868_07945.
L-Homoserine <=> O-Succinyl-L-homoserine. Succinyl-CoA + L-Homoserine <=> CoA + O-Succinyl-L-homoserine (R01777, EC 2.3.1.46). Catalysed by homoserine O-succinyltransferase/O-acetyltransferase: metA (NF868_08680).
O-Succinyl-L-homoserine <=> Succinate + L-Cystathionine. O-Succinyl-L-homoserine + L-Cysteine <=> L-Cystathionine + Succinate (R03260, EC 2.5.1.48). Catalysed by cystathionine gamma-synthase: NF868_05340.
Succinate <=> Succinyl-CoA. ATP + Succinate + CoA <=> ADP + Orthophosphate + Succinyl-CoA (R00405, EC 6.2.1.5). Catalysed by succinyl-CoA synthetase alpha subunit: sucD (NF868_07065); succinyl-CoA synthetase beta subunit: sucC (NF868_07060).
Succinate <=> Fumarate. Quinone + Succinate <=> Hydroquinone + Fumarate (R02164, EC 1.3.5.1). Catalysed by succinate dehydrogenase flavoprotein subunit: sdhA (NF868_11700); succinate dehydrogenase iron-sulfur subunit: sdhB (NF868_11695).
L-Threonine <=> 2-Oxobutanoate. L-Threonine <=> 2-Oxobutanoate + Ammonia (R00996, EC 4.3.1.19). Catalysed by threonine dehydratase: ilvA.
Fe-coproporphyrin III <=> Coproporphyrin III. Fe-coproporphyrin III + 2 H+ <=> Coproporphyrin III + Fe2+ (R11329, EC 4.99.1.9). Catalysed by protoporphyrin/coproporphyrin ferrochelatase: hemH.
Aminofructose 6-phosphate <=> Iminoerythrose 4-phosphate. Aminofructose 6-phosphate + D-Ribose 5-phosphate <=> Iminoerythrose 4-phosphate + Sedoheptulose 7-phosphate (R06590, EC 2.2.1.1). Catalysed by transketolase: tkt.
4,4'-Diaponeurosporene <=> 4,4'-Diaponeurosporenic acid. 4,4'-Diaponeurosporene + 3 Reduced acceptor + 3 Oxygen <=> 4,4'-Diaponeurosporenic acid + 3 Acceptor + 4 H2O (R07654). Catalysed by diapolycopene oxygenase: crtI (NF868_12620).
4,4'-Diaponeurosporene <=> 4,4'-Diapolycopene. 4,4'-Diaponeurosporene + FAD <=> 4,4'-Diapolycopene + FADH2 (R09746, EC 1.3.8.2). Catalysed by 4,4'-diapophytoene desaturase: crtI.
4,4'-Diapolycopene <=> 4,4'-Diapolycopenedial. 4,4'-Diapolycopene + 4 Reduced acceptor + 4 Oxygen <=> 4,4'-Diapolycopenedial + 4 Acceptor + 6 H2O (R09671, EC 1.14.99.44). Catalysed by diapolycopene oxygenase: crtI.
AMP <=> ADP. ATP + AMP <=> 2 ADP (R00127, EC 2.7.4.3). Catalysed by adenylate kinase: NF868_00845.
IMP <=> 1-(5'-Phosphoribosyl)-5-formamido-4-imidazolecarboxamide. IMP + H2O <=> 1-(5'-Phosphoribosyl)-5-formamido-4-imidazolecarboxamide (R01127, EC 3.5.4.10). Catalysed by phosphoribosylaminoimidazolecarboxamide formyltransferase / IMP cyclohydrolase: purH (NF868_02830).
IMP <=> Xanthosine 5'-phosphate. IMP + NAD+ + H2O <=> Xanthosine 5'-phosphate + NADH + H+ (R01130, EC 1.1.1.205). Catalysed by IMP dehydrogenase: guaB (NF868_00070).
Xanthosine 5'-phosphate <=> Xanthine. Xanthosine 5'-phosphate + Diphosphate <=> Xanthine + 5-Phospho-alpha-D-ribose 1-diphosphate (R02142, EC 2.4.2.22, 2.4.2.8). Catalysed by hypoxanthine phosphoribosyltransferase: hpt (NF868_00425); xanthine phosphoribosyltransferase: xpt (NF868_08760).
Xanthosine 5'-phosphate <=> Xanthosine. Xanthosine 5'-phosphate + H2O <=> Xanthosine + Orthophosphate (R02719, EC 3.1.3.5). Catalysed by 5'-nucleotidase: NF868_13720; 2',3'-cyclic-nucleotide 2'-phosphodiesterase / 3'-nucleotidase / 5'-nucleotidase: NF868_03280.
Xanthosine <=> Xanthine. Xanthosine + Orthophosphate <=> Xanthine + alpha-D-Ribose 1-phosphate (R02297, EC 2.4.2.1). Catalysed by purine-nucleoside phosphorylase: NF868_09435; purine-nucleoside phosphorylase: deoD (NF868_08475).
L-Asparagine <=> L-Aspartate. L-Asparagine + H2O <=> L-Aspartate + Ammonia (R00485, EC 3.5.1.1). Catalysed by L-asparaginase: NF868_02435, NF868_16320.
Sulfate <=> Adenylyl sulfate. ATP + Sulfate <=> Diphosphate + Adenylyl sulfate (R00529, EC 2.7.7.4). Catalysed by sulfate adenylyltransferase: sat (NF868_06815).
L-Asparagine <=> L-Aspartate. ATP + L-Aspartate + L-Glutamine + H2O <=> AMP + Diphosphate + L-Asparagine + L-Glutamate (R00578, EC 6.3.5.4). Catalysed by asparagine synthase (glutamine-hydrolysing): asnB (NF868_04800), asnB (NF868_12595).
N-Acetylornithine <=> L-Ornithine. N-Acetylornithine + H2O <=> Acetate + L-Ornithine (R00669, EC 3.5.1.16). Catalysed by acetylornithine deacetylase: NF868_02865.
(S)-Lactate <=> Pyruvate. (S)-Lactate + NAD+ <=> Pyruvate + NADH + H+ (R00703, EC 1.1.1.27). Catalysed by L-lactate dehydrogenase: NF868_01555.
Ethanol <=> Acetaldehyde. Ethanol + NADP+ <=> Acetaldehyde + NADPH + H+ (R00746, EC 1.1.1.2). Catalysed by alcohol dehydrogenase (NADP+): NF868_02405.
Ethanol <=> Acetaldehyde. Ethanol + NAD+ <=> Acetaldehyde + NADH + H+ (R00754, EC 1.1.1.1). Catalysed by S-(hydroxymethyl)glutathione dehydrogenase / alcohol dehydrogenase: NF868_01380.
5-Phosphoribosylamine <=> 5-Phospho-alpha-D-ribose 1-diphosphate. 5-Phosphoribosylamine + Diphosphate + L-Glutamate <=> L-Glutamine + 5-Phospho-alpha-D-ribose 1-diphosphate + H2O (R01072, EC 2.4.2.14). Catalysed by amidophosphoribosyltransferase: purF (NF868_02815).
L-Leucine <=> 4-Methyl-2-oxopentanoate. L-Leucine + H2O + NAD+ <=> 4-Methyl-2-oxopentanoate + Ammonia + NADH + H+ (R01088, EC 1.4.1.9). Catalysed by leucine dehydrogenase: bcd.
L-Leucine <=> 4-Methyl-2-oxopentanoate. L-Leucine + 2-Oxoglutarate <=> 4-Methyl-2-oxopentanoate + L-Glutamate (R01090, EC 2.6.1.42). Catalysed by branched-chain amino acid aminotransferase: ilvE, NF868_16130.
beta-D-Glucose <=> beta-D-Glucose 6-phosphate. ATP + beta-D-Glucose <=> ADP + beta-D-Glucose 6-phosphate (R01600, EC 2.7.1.2). Catalysed by glucokinase: NF868_10085.
alpha-D-Glucose <=> alpha-D-Glucose 6-phosphate. ATP + alpha-D-Glucose <=> ADP + alpha-D-Glucose 6-phosphate (R01786, EC 2.7.1.2). Catalysed by glucokinase: NF868_10085.
N-Acetylornithine <=> N-Acetyl-L-glutamate 5-semialdehyde. N-Acetylornithine + 2-Oxoglutarate <=> N-Acetyl-L-glutamate 5-semialdehyde + L-Glutamate (R02283, EC 2.6.1.11). Catalysed by acetylornithine/N-succinyldiaminopimelate aminotransferase: NF868_04980.
N6-Acetyl-LL-2,6-diaminoheptanedioate <=> LL-2,6-Diaminoheptanedioate. N6-Acetyl-LL-2,6-diaminoheptanedioate + H2O <=> Acetate + LL-2,6-Diaminoheptanedioate (R02733, EC 3.5.1.47). Catalysed by N-acetyldiaminopimelate deacetylase: NF868_06100.
(R,R)-Butane-2,3-diol <=> (R)-Acetoin. (R,R)-Butane-2,3-diol + NAD+ <=> (R)-Acetoin + NADH + H+ (R02946, EC 1.1.1.4). Catalysed by (R,R)-butanediol dehydrogenase / meso-butanediol dehydrogenase / diacetyl reductase: NF868_10595.
Links (S)-2-Methylbutanoyl-CoA and CoA. (S)-2-Methylbutanoyl-CoA + Enzyme N6-(dihydrolipoyl)lysine <=> CoA + [Dihydrolipoyllysine-residue (2-methylpropanoyl)transferase] S-(2-methylbutanoyl)dihydrolipoyllysine (R03174, EC 2.3.1.168). Catalysed by 2-oxoisovalerate dehydrogenase E2 component (dihydrolipoyl transacylase): NF868_09725.
5-Phosphoribosylamine <=> 5'-Phosphoribosylglycinamide. ATP + 5-Phosphoribosylamine + Glycine <=> ADP + Orthophosphate + 5'-Phosphoribosylglycinamide (R04144, EC 6.3.4.13). Catalysed by phosphoribosylamine---glycine ligase: purD (NF868_02835).
5'-Phosphoribosylglycinamide <=> 5'-Phosphoribosyl-N-formylglycinamide. 10-Formyltetrahydrofolate + 5'-Phosphoribosylglycinamide <=> Tetrahydrofolate + 5'-Phosphoribosyl-N-formylglycinamide (R04325, EC 2.1.2.2). Catalysed by phosphoribosylglycinamide formyltransferase 1: purN (NF868_02825).
5'-Phosphoribosyl-N-formylglycinamide <=> 2-(Formamido)-N1-(5'-phosphoribosyl)acetamidine. ATP + 5'-Phosphoribosyl-N-formylglycinamide + L-Glutamine + H2O <=> ADP + Orthophosphate + 2-(Formamido)-N1-(5'-phosphoribosyl)acetamidine + L-Glutamate (R04463, EC 6.3.5.3). Catalysed by phosphoribosylformylglycinamidine synthase subunit PurS: purS (NF868_02800); phosphoribosylformylglycinamidine synthase subunit PurQ / glutaminase: purQ; phosphoribosylformylglycinamidine synthase subunit PurL: purL (NF868_02810).
2-(Formamido)-N1-(5'-phosphoribosyl)acetamidine <=> Aminoimidazole ribotide. ATP + 2-(Formamido)-N1-(5'-phosphoribosyl)acetamidine <=> ADP + Orthophosphate + Aminoimidazole ribotide (R04208, EC 6.3.3.1). Catalysed by phosphoribosylformylglycinamidine cyclo-ligase: purM (NF868_02820).
Aminoimidazole ribotide <=> 5-Carboxyamino-1-(5-phospho-D-ribosyl)imidazole. ATP + Aminoimidazole ribotide + HCO3- <=> ADP + Orthophosphate + 5-Carboxyamino-1-(5-phospho-D-ribosyl)imidazole (R07404, EC 6.3.4.18). Catalysed by 5-(carboxyamino)imidazole ribonucleotide synthase: purK (NF868_02785).
5-Carboxyamino-1-(5-phospho-D-ribosyl)imidazole <=> 1-(5-Phospho-D-ribosyl)-5-amino-4-imidazolecarboxylate (R07405, EC 5.4.99.18). Catalysed by 5-(carboxyamino)imidazole ribonucleotide mutase: purE (NF868_02780).
1-(5-Phospho-D-ribosyl)-5-amino-4-imidazolecarboxylate <=> 1-(5'-Phosphoribosyl)-5-amino-4-(N-succinocarboxamide)-imidazole. ATP + 1-(5-Phospho-D-ribosyl)-5-amino-4-imidazolecarboxylate + L-Aspartate <=> ADP + Orthophosphate + 1-(5'-Phosphoribosyl)-5-amino-4-(N-succinocarboxamide)-imidazole (R04591, EC 6.3.2.6). Catalysed by phosphoribosylaminoimidazole-succinocarboxamide synthase: NF868_02795.
1-(5'-Phosphoribosyl)-5-amino-4-(N-succinocarboxamide)-imidazole <=> 1-(5'-Phosphoribosyl)-5-amino-4-imidazolecarboxamide. 1-(5'-Phosphoribosyl)-5-amino-4-(N-succinocarboxamide)-imidazole <=> Fumarate + 1-(5'-Phosphoribosyl)-5-amino-4-imidazolecarboxamide (R04559, EC 4.3.2.2). Catalysed by adenylosuccinate lyase: purB (NF868_02790).
1-(5'-Phosphoribosyl)-5-amino-4-imidazolecarboxamide <=> 1-(5'-Phosphoribosyl)-5-formamido-4-imidazolecarboxamide. 10-Formyltetrahydrofolate + 1-(5'-Phosphoribosyl)-5-amino-4-imidazolecarboxamide <=> Tetrahydrofolate + 1-(5'-Phosphoribosyl)-5-formamido-4-imidazolecarboxamide (R04560, EC 2.1.2.3). Catalysed by phosphoribosylaminoimidazolecarboxamide formyltransferase / IMP cyclohydrolase: purH.
2-Octaprenyl-6-methoxy-1,4-benzoquinone <=> 2-Octaprenyl-3-methyl-6-methoxy-1,4-benzoquinone. 2-Octaprenyl-6-methoxy-1,4-benzoquinone + S-Adenosyl-L-methionine <=> 2-Octaprenyl-3-methyl-6-methoxy-1,4-benzoquinone + S-Adenosyl-L-homocysteine (R04990). Catalysed by demethylmenaquinone methyltransferase / 2-methoxy-6-polyprenyl-1,4-benzoquinol methylase: NF868_09070.
meso-2,3-Butanediol <=> (S)-Acetoin. meso-2,3-Butanediol + NAD+ <=> (S)-Acetoin + NADH + H+ (R10504, EC 1.1.1.-). Catalysed by (R,R)-butanediol dehydrogenase / meso-butanediol dehydrogenase / diacetyl reductase: NF868_10595.
UDP-glucose <=> D-Glucose 1-phosphate. UTP + D-Glucose 1-phosphate <=> Diphosphate + UDP-glucose (R00289, EC 2.7.7.9). Catalysed by UTP--glucose-1-phosphate uridylyltransferase: galU (NF868_15025).
D-Fructose <=> D-Fructose 6-phosphate. ATP + D-Fructose <=> ADP + D-Fructose 6-phosphate (R00760, EC 2.7.1.4). Catalysed by fructokinase: NF868_14090.
Sucrose <=> D-Fructose. Sucrose + H2O <=> D-Fructose + D-Glucose (R00801, EC 3.2.1.26). Catalysed by beta-fructofuranosidase: NF868_15935.
(S)-3-Methyl-2-oxopentanoic acid + Enzyme N6-(lipoyl)lysine <=> [Dihydrolipoyllysine-residue (2-methylpropanoyl)transferase] S-(2-methylbutanoyl)dihydrolipoyllysine + CO2 (R04225, EC 1.2.4.4). Catalysed by 2-oxoisovalerate dehydrogenase E1 component subunit alpha: NF868_09735; 2-oxoisovalerate dehydrogenase E1 component subunit beta: NF868_09730.
Enzyme N6-(dihydrolipoyl)lysine + NAD+ <=> Enzyme N6-(lipoyl)lysine + NADH + H+ (R07618, EC 1.8.1.4). Catalysed by dihydrolipoyl dehydrogenase: lpdA.
Sinigrin-6-phosphate + H2O <=> Allyl isothiocyanate + Sulfate + D-Glucose 6-phosphate (R13792, EC 3.2.1.86). Catalysed by 6-phospho-beta-glucosidase: NF868_09605, NF868_16275, NF868_16385, NF868_16630, bglA (NF868_16660).

[Other genes on the map]
NF868_03215: nitric oxide synthase oxygenase [K00491; EC 1.14.14.47]
plsX (NF868_06965): phosphate acyltransferase PlsX [K03621; EC 2.3.1.274]
NF868_15070: N-acetylglucosaminidase [K23989; EC 3.2.1.96]

[Modules complete in this genome]
Valine/isoleucine biosynthesis, pyruvate => valine / 2-oxobutanoate => isoleucine (M00019)
Cysteine biosynthesis, serine => cysteine (M00021)
Shikimate pathway, phosphoenolpyruvate + erythrose-4P => chorismate (M00022)
C10-C20 isoprenoid biosynthesis, bacteria (M00364)
Histidine biosynthesis, PRPP => histidine (M00026)
Pantothenate biosynthesis, valine/L-aspartate => pantothenate (M00119)
Threonine biosynthesis, aspartate => homoserine => threonine (M00018)
C5 isoprenoid biosynthesis, non-mevalonate pathway (M00096)
Leucine biosynthesis, 2-oxoisovalerate => 2-oxoisocaproate (M00432)
Siroheme biosynthesis, glutamyl-tRNA => siroheme (M00846)
dTDP-L-Rha biosynthesis, Glc-1P => dTDP-L-Rha (M00793)
Kanosamine biosynthesis, glucose-6P => kanosamine (M00877)
Bacilysin biosynthesis, prephenate => bacilysin (M00787)

[Related pathways]
Glycolysis / Gluconeogenesis; Citrate cycle (TCA cycle); Pentose phosphate pathway; Ascorbate and aldarate metabolism; Ubiquinone and other terpenoid-quinone biosynthesis; Arginine biosynthesis; Purine metabolism; Alanine, aspartate and glutamate metabolism; Glycine, serine and threonine metabolism; Monobactam biosynthesis; Cysteine and methionine metabolism; Valine, leucine and isoleucine degradation; Valine, leucine and isoleucine biosynthesis; Lysine biosynthesis; Carbapenem biosynthesis; Histidine metabolism; Tryptophan metabolism; Phenylalanine, tyrosine and tryptophan biosynthesis; Novobiocin biosynthesis; Cyanoamino acid metabolism; Starch and sucrose metabolism; Streptomycin biosynthesis; Polyketide sugar unit biosynthesis; Acarbose and validamycin biosynthesis; Glycerophospholipid metabolism; alpha-Linolenic acid metabolism; Glyoxylate and dicarboxylate metabolism; Butanoate metabolism; Riboflavin metabolism; Pantothenate and CoA biosynthesis; Porphyrin metabolism; Terpenoid backbone biosynthesis; Carotenoid biosynthesis; Biosynthesis of various antibiotics; Biosynthesis of various plant secondary metabolites
